NAD metabolism in Streptococcus agalactiae str Gottschalk 31825
Subsystem of AGORA2 Streptococcus agalactiae str Gottschalk 31825, a genome-scale metabolic model of Streptococcus agalactiae str Gottschalk 31825, version 2.01. It holds 14 reactions and 17 genes.

1. NAD Kinase (NADK), EC 2.7.1.23
   ATP + NAD+ -> ADP + H+ + NADP+  (cytosol)
   Genes: SAG0213_RS119355

2. NAD kinase (dTTP) (NADK2), EC 2.7.1.23
   dTTP + NAD+ -> dTDP + H+ + NADP+  (cytosol)
   Genes: SAG0213_RS119355

3. nicotinamide-nucleotide adenylyltransferase (NMNAT), EC 2.7.7.1, 2.7.7.18
   ATP + H+ + NMN -> NAD+ + Diphosphate  (cytosol)
   Genes: SAG0213_RS117295

4. NMN phosphatase (NMNPH), EC 3.1.3.2
   ADP + H+ + NMN -> ATP + N-Ribosylnicotinamide  (cytosol)
   Genes: SAG0213_RS112225

5. Purine-Nucleoside Phosphorylase (PNP), EC 2.4.2.-, 2.4.2.1
   phosphate + N-Ribosylnicotinamide <-> H+ + Nicotinamide + alpha-D-Ribose 1-phosphate  (cytosol)
   Genes: (SAG0213_RS120280 or SAG0213_RS120270) or SAG0213_RS120270 or (deoD [WP_000022113.1] or WP_000173383.1)

6. nicotinamidase (NNAM), EC 3.5.1.19
   H2O + Nicotinamide -> Nicotinate + Ammonium  (cytosol)
   Genes: SAG0213_RS117235

7. NAPRTase (NAPRT), EC 2.4.2.11
   H+ + Nicotinate + 5-Phospho-alpha-D-ribose 1-diphosphate -> Nicotinate D-ribonucleotide + Diphosphate  (cytosol)
   Genes: SAG0213_RS119755 or WP_000276178.1

8. Nicotinate-Nucleotide Adenylyltransferase (NNATr), EC 2.7.7.1, 2.7.7.18
   ATP + H+ + Nicotinate D-ribonucleotide -> Deamino-NAD+ + Diphosphate  (cytosol)
   Genes: 1105240.3.672_4.peg

9. NAD synthase (nh3) (NADS1), EC 6.3.1.5, 6.3.5.1
   ATP + Deamino-NAD+ + Ammonium -> AMP + H+ + NAD+ + Diphosphate  (cytosol)
   Genes: 1105240.3.164.peg

10. NAD Synthase (Glutamine-Hydrolysing) (NADS2), EC 6.3.5.1
   ATP + Deamino-NAD+ + L-glutamine + H2O -> AMP + L-glutamate + H+ + NAD+ + Diphosphate  (cytosol)
   Genes: WP_001042251.1

11. Nicotinate-nucleotide dimethylbenzimidazole phosphoribosyltransferase (NNDMBRT), EC 2.4.2.21
   5,6-Dimethylbenzimidazole + Nicotinate D-ribonucleotide -> N1-(5-Phospho-alpha-D-ribosyl)-5,6-dimethylbenzimidazole + H+ + Nicotinate  (cytosol)

12. nucleotide phosphatase (NP1_r), EC 2.4.2.1
   H+ + Nicotinate + alpha-D-Ribose 1-phosphate <-> Nicotinate D-ribonucleoside + phosphate  (cytosol)
   Genes: (SAG0213_RS120270 or SAG0213_RS120280) or (WP_000173383.1 or deoD [WP_000022113.1])

13. Nicotinate D-Ribonucleotide Phosphohydrolase (NT5C), EC 3.1.3.-, 3.1.3.5
   H2O + Nicotinate D-ribonucleotide -> Nicotinate D-ribonucleoside + phosphate  (cytosol)
   Genes: SAG0213_RS119005

14. NADH peroxidase (NPR)
   Hydrogen peroxide + H+ + NADH -> 2 H2O + NAD+  (cytosol)
   Genes: (SAG0213_RS112515 or QOR44_RS01585 [WP_000137254.1] or SAG0213_RS119850) or (QOR44_RS01585 [WP_000137254.1] or SAG0213_RS112515 or SAG0213_RS119850)